One subsystem of SRR9222208.asm1 (Gibbons-Lab/2021_microbiome_course_data), a genome-scale metabolic model of an organism or community that the file does not name: 35 reactions and 12 genes.
The model file names no subsystems; reactions are grouped by the subsystem or pathway that their identifiers have in BiGG, VMH, KEGG or MetaCyc, so a group may be only a fragment of its pathway.

1. Acetyl-CoA acyltransferase (hexadecanoyl-CoA), (r)
   3-Oxooctadecanoyl-CoA + CoA <=> Acetyl-CoA + Palmitoyl-CoA (n-C16:0CoA)  (cytosol)
   Genes: k141_206_10

2. Acetyl-CoA C-acetyltransferase, EC 2.3.1.9
   2 Acetyl-CoA <=> Acetoacetyl-CoA + CoA  (cytosol)
   Genes: k141_206_10

3. 3-hydroxyacyl-CoA dehydrogenase (acetoacetyl-CoA), EC 1.1.1.35
   Acetoacetyl-CoA + H+ + NADH <=> (S)-3-Hydroxybutanoyl-CoA + NAD+  (cytosol)
   Genes: k141_1438_56

4. 3-hydroxyacyl-CoA dehydrogenase (acetoacetyl-CoA), EC 1.1.1.35
   (S)-3-Hydroxybutanoyl-CoA + NAD+ => Acetoacetyl-CoA + H+ + NADH  (cytosol)
   Genes: k141_1438_56

5. 3-ketoacyl-CoA thiolase, EC 2.3.1.9
   Acetoacetyl-CoA + CoA => 2 Acetyl-CoA  (cytosol)
   Genes: k141_206_10

6. Acetyl-CoA C-acyltransferase (butanoyl-CoA) (r), EC 2.3.1.16, 2.3.1.9
   Acetyl-CoA + Butanoyl-CoA <=> 3-Oxohexanoyl-CoA + CoA  (cytosol)
   Genes: k141_206_10

7. 3-ketoacyl-CoA thiolase
   3-Oxohexanoyl-CoA + CoA => Acetyl-CoA + Butanoyl-CoA  (cytosol)
   Genes: k141_206_10

8. Acetyl-CoA C-acyltransferase (hexanoyl-CoA) (r), EC 2.3.1.9
   Acetyl-CoA + Hexanoyl-CoA (n-C6:0CoA) <=> 3-Oxooctanoyl-CoA + CoA  (cytosol)
   Genes: k141_206_10

9. 3-ketoacyl-CoA thiolase
   3-Oxooctanoyl-CoA + CoA => Acetyl-CoA + Hexanoyl-CoA (n-C6:0CoA)  (cytosol)
   Genes: k141_206_10

10. Acetyl-CoA C-acyltransferase (octanoyl-CoA) (r), EC 2.3.1.16, 2.3.1.9
   Acetyl-CoA + Octanoyl-CoA (n-C8:0CoA) <=> 3-Oxodecanoyl-CoA + CoA  (cytosol)
   Genes: k141_206_10

11. 3-ketoacyl-CoA thiolase
   3-Oxodecanoyl-CoA + CoA => Acetyl-CoA + Octanoyl-CoA (n-C8:0CoA)  (cytosol)
   Genes: k141_206_10

12. Acetyl-CoA C-acyltransferase (decanoyl-CoA) (r), EC 2.3.1.9
   Acetyl-CoA + Decanoyl-CoA (n-C10:0CoA) <=> 3-Oxododecanoyl-CoA + CoA  (cytosol)
   Genes: k141_206_10

13. 3-ketoacyl-CoA thiolase
   3-Oxododecanoyl-CoA + CoA => Acetyl-CoA + Decanoyl-CoA (n-C10:0CoA)  (cytosol)
   Genes: k141_206_10

14. Acetyl-CoA C-acyltransferase (dodecanoyl-CoA) (r), EC 2.3.1.16, 2.3.1.9
   Acetyl-CoA + Dodecanoyl-CoA (n-C12:0CoA) <=> 3-Oxotetradecanoyl-CoA + CoA  (cytosol)
   Genes: k141_206_10

15. 3-ketoacyl-CoA thiolase
   3-Oxotetradecanoyl-CoA + CoA => Acetyl-CoA + Dodecanoyl-CoA (n-C12:0CoA)  (cytosol)
   Genes: k141_206_10

16. Acetyl-CoA C-acyltransferase (tetradecanoyl-CoA) (r), EC 2.3.1.155, 2.3.1.16, 2.3.1.9
   Acetyl-CoA + Tetradecanoyl-CoA (n-C14:0CoA) <=> 3-Oxohexadecanoyl-CoA + CoA  (cytosol)
   Genes: k141_206_10

17. 3-ketoacyl-CoA thiolase
   3-Oxohexadecanoyl-CoA + CoA => Acetyl-CoA + Tetradecanoyl-CoA (n-C14:0CoA)  (cytosol)
   Genes: k141_206_10

18. Acetyl-CoA carboxylase, EC 6.4.1.2
   Acetyl-CoA + ATP + Bicarbonate => ADP + H+ + Malonyl CoA + Phosphate  (cytosol)
   Genes: k141_1216_139 or k141_1216_140 or k141_1258_20 or k141_747_1 or (k141_1216_139 and k141_1216_140) or (k141_1216_139 and k141_1258_20) or (k141_1216_139 and k141_747_1) or (k141_1216_140 and k141_1258_20) or (k141_1258_20 and k141_747_1) or (k141_1216_137 and k141_1216_140 and k141_747_1) or (k141_1085_87 and k141_1216_137 and k141_1216_140 and k141_747_1) or (k141_1216_137 and k141_1216_139 and k141_1216_140 and k141_1216_141) or (k141_1216_137 and k141_1216_139 and k141_1216_140 and k141_747_1)

19. Malonyl-CoA-ACP transacylase, EC 2.3.1.-, 2.3.1.0, 2.3.1.39, 2.3.1.85, 2.3.1.86
   Acyl carrier protein + Malonyl CoA <=> CoA + Malonyl-[acyl-carrier protein]  (cytosol)
   Genes: k141_1140_18 or k141_1216_134 or (k141_1140_18 and k141_1216_134) or (k141_1140_18 and k141_283_1)

20. Acetyl-CoA C-acyltransferase (3-oxovaleryl-CoA)
   Acetyl-CoA + Propanoyl-CoA <=> 3-Ocopentanoyl-CoA + CoA  (cytosol)
   Genes: k141_206_10

21. 3-hydroxyacyl-CoA dehydrogenase (3-hydroxyacyl-CoA dehydrogenase (3-oxovaleryl-CoA))
   3-Ocopentanoyl-CoA + H+ + NADH <=> 3-Hydroxypentoyl-CoA + NAD+  (cytosol)
   Genes: k141_1438_56

22. 3-hydroxyacyl-CoA dehydratase (3-hydroxypentanoyl-CoA)
   3-Hydroxypentoyl-CoA <=> H2O + Pent-2-enoyl-CoA  (cytosol)

23. 3-hydroxyacyl-CoA dehydrogenase (3-oxohexadecanoyl-CoA), EC 1.1.1.211, 1.1.1.35
   3-Oxohexadecanoyl-CoA + H+ + NADH <=> (S)-3-Hydroxyhexadecanoyl-CoA + NAD+  (cytosol)

24. 3-hydroxyacyl-CoA dehydrogenase (3-oxohexadecanoyl-CoA), EC 1.1.1.211, 1.1.1.35
   (S)-3-Hydroxyhexadecanoyl-CoA + NAD+ => 3-Oxohexadecanoyl-CoA + H+ + NADH  (cytosol)
   Genes: k141_1438_56

25. 3-hydroxyacyl-CoA dehydrogenase (3-oxotetradecanoyl-CoA), EC 1.1.1.211, 1.1.1.35
   3-Oxotetradecanoyl-CoA + H+ + NADH <=> (S)-3-Hydroxytetradecanoyl-CoA + NAD+  (cytosol)

26. 3-hydroxyacyl-CoA dehydrogenase (3-oxotetradecanoyl-CoA), EC 1.1.1.211, 1.1.1.35
   (S)-3-Hydroxytetradecanoyl-CoA + NAD+ => 3-Oxotetradecanoyl-CoA + H+ + NADH  (cytosol)
   Genes: k141_1438_56

27. Acyl-CoA dehydrogenase (octanoyl-CoA), EC 1.3.3.6, 1.3.8.7, 1.3.8.8, 1.3.99.-, 1.3.99.3
   FAD + Octanoyl-CoA (n-C8:0CoA) <=> FADH2 + Trans-Oct-2-enoyl-CoA  (cytosol)

28. 3-hydroxyacyl-CoA dehydratase (3-hydroxyoctanoyl-CoA), EC 4.2.1.17, 4.2.1.74
   (S)-3-Hydroxyoctanoyl-CoA <=> H2O + Trans-Oct-2-enoyl-CoA  (cytosol)

29. 3-hydroxyacyl-CoA dehydrogenase (3-oxodecanoyl-CoA), EC 1.1.1.211, 1.1.1.35
   3-Oxodecanoyl-CoA + H+ + NADH <=> (S)-3-Hydroxydecanoyl-CoA + NAD+  (cytosol)

30. 3-hydroxyacyl-CoA dehydrogenase (3-oxodecanoyl-CoA), EC 1.1.1.211, 1.1.1.35
   (S)-3-Hydroxydecanoyl-CoA + NAD+ => 3-Oxodecanoyl-CoA + H+ + NADH  (cytosol)
   Genes: k141_1438_56

31. 3-hydroxyacyl-CoA dehydrogenase (3-oxohexanoyl-CoA), EC 1.1.1.211, 1.1.1.35
   3-Oxohexanoyl-CoA + H+ + NADH <=> (S)-3-Hydroxyhexanoyl-CoA + NAD+  (cytosol)

32. 3-hydroxyacyl-CoA dehydrogenase (3-oxohexanoyl-CoA), EC 1.1.1.211, 1.1.1.35
   (S)-3-Hydroxyhexanoyl-CoA + NAD+ => 3-Oxohexanoyl-CoA + H+ + NADH  (cytosol)
   Genes: k141_1438_56

33. 3-hydroxyacyl-CoA dehydratase (3-hydroxydodecanoyl-CoA), EC 4.2.1.17, 4.2.1.74
   (S)-3-Hydroxydodecanoyl-CoA <=> Trans-Dodec-2-enoyl-CoA + H2O  (cytosol)

34. 3-hydroxyacyl-CoA dehydrogenase (3-oxooctanoyl-CoA), EC 1.1.1.211, 1.1.1.35
   (S)-3-Hydroxyoctanoyl-CoA + NAD+ => 3-Oxooctanoyl-CoA + H+ + NADH  (cytosol)
   Genes: k141_1438_56

35. 3-hydroxyacyl-CoA dehydrogenase (3-oxododecanoyl-CoA), EC 1.1.1.211, 1.1.1.35
   (S)-3-Hydroxydodecanoyl-CoA + NAD+ => 3-Oxododecanoyl-CoA + H+ + NADH  (cytosol)
   Genes: k141_1438_56

Genes: k141_206_10, k141_1216_139, k141_1216_140, k141_1258_20, k141_747_1, k141_1216_137, k141_1085_87, k141_1216_141, k141_1438_56, k141_1140_18, k141_1216_134, k141_283_1

Subsystem: Membrane Lipid Metabolism